De Novo Triacylglycerol Biosynthesis TG(22:0/18:3(9Z,12Z,15Z)/18:3(9Z,12Z,15Z)) (SMP0019956, PW020831)

Organism: Homo sapiens
Category: Metabolic

Description:
A triglyceride (TG, triacylglycerol, TAG, or triacylglyceride) is an ester derived from glycerol and three fatty acids. Triglycerides are the main constituents of body fat in humans and other animals, as well as vegetable fat. They are also present in the blood to enable the bidirectional transference of adipose fat and blood glucose from the liver, and are a major component of human skin oils. (Wikipedia) De novo biosynthesis of triglycerides is also known as the phosphatidic acid pathway, and it is mainly associated with the liver and adipose tissue. All membrane-localized enzymes are coloured dark green in the image. First, dihydroxyacetone phosphate (or glycerone phosphate) from glycolysis is used by the cytosolic enzyme glycerol-3-phosphate dehydrogenase [NAD(+)] to synthesize sn-glycerol 3-phosphate. Second, the mitochondrial outer membrane enzyme glycerol-3-phosphate acyltransferase esterifies an acyl-group to the sn-1 position of sn-glycerol 3-phosphate to form 1-acyl-sn-glycerol 3-phosphate (lysophosphatidic acid or LPA). The next three steps are localized to the endoplasmic reticulum membrane. The enzyme 1-acyl-sn-glycerol-3-phosphate acyltransferase converts LPA into phosphatidic acid (1,2-diacyl-sn-glycerol 3-phosphate) by esterifying an acyl-group to the sn-2 position of the glycerol backbone. Next, magnesium-dependent phosphatidate phosphatase catalyzes the conversion of phosphatidic acid into diacylglycerol. Last, the enzyme diacylglycerol O-acyltransferase synthesizes triacylglycerol from diacylglycerol and a fatty acyl-CoA.

Reactions:
1. NADH + Dihydroxyacetone phosphate + Hydrogen Ion => NAD + Glycerol 3-phosphate; catalysed by Glycerol-3-phosphate dehydrogenase [NAD(+)], cytoplasmic (GPD1)
2. Docosanoyl-CoA + Glycerol 3-phosphate => Coenzyme A + LPA(22:0/0:0); catalysed by Glycerol-3-phosphate acyltransferase 1, mitochondrial (GPAM)
3. alpha-Linolenoyl-CoA + LPA(22:0/0:0) => Coenzyme A + PA(22:0/18:3(9Z,12Z,15Z)); catalysed by 1-acyl-sn-glycerol-3-phosphate acyltransferase alpha (AGPAT1)
4. Water + PA(22:0/18:3(9Z,12Z,15Z)) => DG(22:0/18:3(9Z,12Z,15Z)/0:0) + Phosphate; catalysed by Phosphatidate phosphatase LPIN1 (LPIN1)
5. alpha-Linolenoyl-CoA + DG(22:0/18:3(9Z,12Z,15Z)/0:0) => Coenzyme A + TG(22:0/18:3(9Z,12Z,15Z)/18:3(9Z,12Z,15Z)); catalysed by Diacylglycerol O-acyltransferase 1 (DGAT1)

Linked pathways:
Glycolysis via Dihydroxyacetone phosphate

Proteins:
Glycerol-3-phosphate acyltransferase 1, mitochondrial (GPAM, Q9HCL2); Glycerol-3-phosphate dehydrogenase [NAD(+)], cytoplasmic (GPD1, P21695); 1-acyl-sn-glycerol-3-phosphate acyltransferase alpha (AGPAT1, Q99943); Diacylglycerol O-acyltransferase 1 (DGAT1, O75907); Phosphatidate phosphatase LPIN1 (LPIN1, Q14693)

Metabolites:
Coenzyme A; DG(22:0/18:3(9Z,12Z,15Z)/0:0); Dihydroxyacetone phosphate; Docosanoyl-CoA; Glycerol 3-phosphate; Hydrogen Ion; LPA(22:0/0:0); NAD; NADH; PA(22:0/18:3(9Z,12Z,15Z)); Phosphate; TG(22:0/18:3(9Z,12Z,15Z)/18:3(9Z,12Z,15Z)); Water; alpha-Linolenoyl-CoA

References:
PMID 18238778, PMID 21873652, PMID 16214399, PMID 8944226, PMID 24549054, PMID 7772607, PMID 14702039, PMID 17974005